# Cardiolipin Biosynthesis CL(i-13:0/a-17:0/i-21:0/a-15:0) (SMP0056182, PW057100)

Organism: Homo sapiens
Category: Disease

## Reactions
1. NADH + Dihydroxyacetone phosphate + Hydrogen Ion => NAD + Glycerol 3-phosphate; catalyst: Glycerol-3-phosphate dehydrogenase [NAD(+)], cytoplasmic (GPD1)
2. Isotridecanoyl-CoA + Glycerol 3-phosphate => Coenzyme A + LPA(i-13:0/0:0); catalyst: Glycerol-3-phosphate acyltransferase 1, mitochondrial (GPAM)
3. Anteisoheptadecanoyl-CoA + LPA(i-13:0/0:0) => Coenzyme A + PA(i-13:0/a-17:0); catalyst: 1-acyl-sn-glycerol-3-phosphate acyltransferase epsilon (AGPAT5)
4. Cytidine triphosphate + PA(i-13:0/a-17:0) => CDP-DG(i-13:0/a-17:0) + Pyrophosphate; catalyst: Phosphatidate cytidylyltransferase 2 (CDS2); EC 2.7.7.41
5. CDP-DG(i-13:0/a-17:0) + Glycerol 3-phosphate => Cytidine monophosphate + PGP(i-13:0/a-17:0); catalyst: CDP-diacylglycerol--glycerol-3-phosphate 3-phosphatidyltransferase, mitochondrial (PGS1); EC 2.7.8.5
6. Water + PGP(i-13:0/a-17:0) => PG(i-13:0/a-17:0) + Phosphate; catalyst: Phosphatidylglycerophosphatase and protein-tyrosine phosphatase 1 (PTPMT1)
7. PG(i-13:0/a-17:0) + CDP-DG(i-21:0/a-15:0) => Cytidine monophosphate + CL(i-13:0/a-17:0/i-21:0/a-15:0); catalyst: Cardiolipin synthase (CRLS1)

## Linked pathways
Glycolysis via Dihydroxyacetone phosphate

## Proteins
Phosphatidate cytidylyltransferase 2 (CDS2, O95674); Cardiolipin synthase (CRLS1, Q9UJA2); CDP-diacylglycerol--glycerol-3-phosphate 3-phosphatidyltransferase, mitochondrial (PGS1, Q32NB8); Glycerol-3-phosphate acyltransferase 1, mitochondrial (GPAM, Q9HCL2); Glycerol-3-phosphate dehydrogenase [NAD(+)], cytoplasmic (GPD1, P21695); Phosphatidylglycerophosphatase and protein-tyrosine phosphatase 1 (PTPMT1, Q8WUK0); 1-acyl-sn-glycerol-3-phosphate acyltransferase epsilon (AGPAT5, Q9NUQ2)

## Metabolites
Anteisoheptadecanoyl-CoA; CDP-DG(i-13:0/a-17:0); CDP-DG(i-21:0/a-15:0); CL(i-13:0/a-17:0/i-21:0/a-15:0); Coenzyme A; Cytidine monophosphate; Cytidine triphosphate; Dihydroxyacetone phosphate; Glycerol 3-phosphate; Hydrogen Ion; Isotridecanoyl-CoA; LPA(i-13:0/0:0); NAD; NADH; PA(i-13:0/a-17:0); PG(i-13:0/a-17:0); PGP(i-13:0/a-17:0); Phosphate; Pyrophosphate; Water

## Summary
Cardiolipin (CL) is an important component of the inner mitochondrial membrane where it constitutes about 20% of the total lipid composition. It is essential for the optimal function of numerous enzymes that are involved in mitochondrial energy metabolism. (Wikipedia) Cardiolipin biosynthesis occurs mainly in the mitochondria, but there also exists an alternative synthesis route for CDP-diacylglycerol that takes place in the endoplasmic reticulum. This second route may supplement this pathway. All membrane-localized enzymes are coloured dark green in the image. First, dihydroxyacetone phosphate (or glycerone phosphate) from glycolysis is used by the cytosolic enzyme glycerol-3-phosphate dehydrogenase [NAD(+)] to synthesize sn-glycerol 3-phosphate. Second, the mitochondrial outer membrane enzyme glycerol-3-phosphate acyltransferase esterifies an acyl-group to the sn-1 position of sn-glycerol 3-phosphate to form 1-acyl-sn-glycerol 3-phosphate (lysophosphatidic acid or LPA). Third, the enzyme 1-acyl-sn-glycerol-3-phosphate acyltransferase converts LPA into phosphatidic acid (PA or 1,2-diacyl-sn-glycerol 3-phosphate) by esterifying an acyl-group to the sn-2 position of the glycerol backbone. PA is then transferred to the inner mitochondrial membrane to continue cardiolipin synthesis. Fourth, magnesium-dependent phosphatidate cytidylyltransferase catalyzes the conversion of PA into CDP-diacylglycerol. Fifth, CDP-diacylglycerol--glycerol-3-phosphate 3-phosphatidyltransferase synthesizes phosphatidylglycerophosphate (PGP). Sixth, phosphatidylglycerophosphatase and protein-tyrosine phosphatase dephosphorylates PGP to form phosphatidylglycerol (PG). Last, cardiolipin synthase catalyzes the synthesis of cardiolipin by transferring a phosphatidyl group from a second CDP-diacylglycerol to PG. It requires a divalent metal cation cofactor. Newly synthesized cardiolipins undergo remodeling, a process carried out by the enzyme tafazzin. A mutated tafazzin gene disrupts this post-synthetic remodeling and causes Barth syndrome (BTHS), an X-linked human disease (PMID: 16973164). BTHS patients seem to lack acyl specificity and consequently, many potential cardiolipin species can exist (PMID: 16226238).

## References
PMID 16678169, PMID 21173190, PMID 22409430, PMID 18238778, PMID 16460752, PMID 24549054, PMID 7772607, PMID 14702039, PMID 17974005